# Microbial metabolism in diverse environments - Yersinia canariae (part 1 of 2)
KEGG pathway yca01120
Organism: Yersinia canariae (Prokaryotes > Bacteria > Enterobacteria > Yersinia)
The steps and any description are KEGG's general ones. This genome's genes are matched to them by orthology.
Only part of this genome's gene assignments is listed here.
Class: Pathway map

Pentose phosphate pathway, oxidative phase, glucose-6P => ribulose-5P (module M00006, complete in this genome)
(1) beta-D-Glucose 6-phosphate <=> D-Glucono-1,5-lactone 6-phosphate. beta-D-Glucose 6-phosphate + NADP+ <=> D-Glucono-1,5-lactone 6-phosphate + NADPH + H+ (R02736, EC 1.1.1.363, 1.1.1.49). Catalysed by glucose-6-phosphate 1-dehydrogenase: zwf (F0T03_11720). Alternatively: beta-D-Glucose 6-phosphate + NAD+ <=> D-Glucono-1,5-lactone 6-phosphate + NADH + H+ (R10907, EC 1.1.1.363). Catalysed by glucose-6-phosphate 1-dehydrogenase: zwf.
(2) D-Glucono-1,5-lactone 6-phosphate <=> 6-Phospho-D-gluconate. D-Glucono-1,5-lactone 6-phosphate + H2O <=> 6-Phospho-D-gluconate (R02035, EC 3.1.1.31). Catalysed by 6-phosphogluconolactonase: F0T03_19505.
(3) 6-Phospho-D-gluconate <=> D-Ribulose 5-phosphate. 6-Phospho-D-gluconate + NADP+ <=> D-Ribulose 5-phosphate + CO2 + NADPH + H+ (R01528, EC 1.1.1.44). Catalysed by 6-phosphogluconate dehydrogenase: gndA (F0T03_14205). Alternatively: 6-Phospho-D-gluconate + NAD+ <=> D-Ribulose 5-phosphate + CO2 + NADH + H+ (R10221, EC 1.1.1.343). Catalysed by 6-phosphogluconate dehydrogenase: gndA.

Assimilatory sulfate reduction, sulfate => H2S (module M00176, complete in this genome)
(1) Sulfate <=> Adenylyl sulfate. ATP + Sulfate <=> Diphosphate + Adenylyl sulfate (R00529, EC 2.7.7.4). Catalysed by sulfate adenylyltransferase subunit 1: cysN (F0T03_04370); sulfate adenylyltransferase subunit 2: cysD (F0T03_04365).
(2) Adenylyl sulfate <=> 3'-Phosphoadenylyl sulfate. ATP + Adenylyl sulfate <=> ADP + 3'-Phosphoadenylyl sulfate (R00509, EC 2.7.1.25). Catalysed by adenylylsulfate kinase: cysC (F0T03_04375).
(3) 3'-Phosphoadenylyl sulfate <=> Sulfite. Thioredoxin + 3'-Phosphoadenylyl sulfate <=> Thioredoxin disulfide + Sulfite + Adenosine 3',5'-bisphosphate (R02021, EC 1.8.4.8). Catalysed by phosphoadenosine phosphosulfate reductase: F0T03_04350.
(4) Sulfite <=> Hydrogen sulfide. Hydrogen sulfide + 3 NADP+ + 3 H2O <=> Sulfite + 3 NADPH + 3 H+ (R00858, EC 1.8.1.2). Catalysed by sulfite reductase (NADPH) flavoprotein alpha-component: cysJ (F0T03_04340); sulfite reductase (NADPH) hemoprotein beta-component: cysI (F0T03_04345).

Dissimilatory nitrate reduction, nitrate => ammonia (module M00530, complete in this genome)
(1) Nitrate => Nitrite. Nitrite + Acceptor + H2O <=> Nitrate + Reduced acceptor (R00798, EC 1.7.99.-). Catalysed by nitrate reductase (cytochrome): napA (F0T03_06210); nitrate reductase (cytochrome), electron transfer subunit: napB (F0T03_06215). Alternatively: 2 Ferrocytochrome + Nitrate <=> 2 Ferricytochrome + Nitrite + H2O (R03071, EC 1.9.6.1). Catalysed by nitrate reductase (cytochrome): napA.
(2) Nitrite <=> Ammonia. Ammonia + 3 NAD+ + 2 H2O <=> Nitrite + 3 NADH + 3 H+ (R00787, EC 1.7.1.15). Catalysed by nitrite reductase (NADH) small subunit: nirD (F0T03_20650). Alternatively: Ammonia + 2 H2O + 6 Ferricytochrome c <=> Nitrite + 6 Ferrocytochrome c + 6 H+ (R05712, EC 1.7.2.2). Catalysed by nitrite reductase (cytochrome c-552): nrfA (F0T03_08800).

Phosphate acetyltransferase-acetate kinase pathway, acetyl-CoA => acetate (module M00579, complete in this genome)
(1) Acetyl-CoA <=> Acetyl phosphate. Acetyl-CoA + Orthophosphate <=> CoA + Acetyl phosphate (R00230, EC 2.3.1.8). Catalysed by phosphate acetyltransferase: F0T03_07600.
(2) Acetyl phosphate <=> Acetate. ATP + Acetate <=> ADP + Acetyl phosphate (R00315, EC 2.7.2.1). Catalysed by acetate kinase: F0T03_07605.

CAM (Crassulacean acid metabolism), dark (module M00168, complete in this genome)
(1) Phosphoenolpyruvate + CO2 <=> Oxaloacetate. Orthophosphate + Oxaloacetate <=> H2O + Phosphoenolpyruvate + CO2 (R00345, EC 4.1.1.31). Catalysed by phosphoenolpyruvate carboxylase: F0T03_00590.
(2) Oxaloacetate <=> (S)-Malate. (S)-Malate + NAD+ <=> Oxaloacetate + NADH + H+ (R00342, EC 1.1.1.37). Catalysed by malate dehydrogenase: mdh (F0T03_02645).

Reductive citrate cycle (Arnon-Buchanan cycle) (module M00173, partly present)
(1) Acetyl-CoA <=> Pyruvate. 2 Reduced ferredoxin + Acetyl-CoA + CO2 + 2 H+ <=> 2 Oxidized ferredoxin + Pyruvate + CoA (R01196, EC 1.2.7.1). Catalysed by pyruvate-ferredoxin/flavodoxin oxidoreductase: nifJ (F0T03_10560). Alternatively: Pyruvate + CoA + Oxidized flavodoxin <=> Acetyl-CoA + CO2 + Reduced flavodoxin (R10866, EC 1.2.8.1). Catalysed by pyruvate-ferredoxin/flavodoxin oxidoreductase: nifJ.
(2) Pyruvate <=> Phosphoenolpyruvate. ATP + Pyruvate + H2O <=> AMP + Phosphoenolpyruvate + Orthophosphate (R00199, EC 2.7.9.2). Catalysed by pyruvate, water dikinase: ppsA (F0T03_10150).
(3) Phosphoenolpyruvate <=> Oxaloacetate. Reaction R00345 (F0T03_00590), as in step 1 of module M00168.
(4) Oxaloacetate <=> (S)-Malate. Reaction R00342 (mdh), as in step 2 of module M00168.
(5) (S)-Malate <=> Fumarate. (S)-Malate <=> Fumarate + H2O (R01082, EC 4.2.1.2). Catalysed by fumarate hydratase, class I: F0T03_04740, F0T03_21010; fumarate hydratase, class II: fumC (F0T03_10930).
(6) Fumarate <=> Succinate. Quinone + Succinate <=> Hydroquinone + Fumarate (R02164, EC 1.3.5.1). Catalysed by succinate dehydrogenase flavoprotein subunit: sdhA (F0T03_15355); succinate dehydrogenase iron-sulfur subunit: F0T03_15350; succinate dehydrogenase cytochrome b subunit: sdhC (F0T03_15365); succinate dehydrogenase membrane anchor subunit: sdhD (F0T03_15360); succinate dehydrogenase flavoprotein subunit: frdA (F0T03_02375); succinate dehydrogenase iron-sulfur subunit: F0T03_02370; succinate dehydrogenase subunit C: frdC (F0T03_02365); succinate dehydrogenase subunit D: frdD (F0T03_02360).
(7) Succinate <=> Succinyl-CoA. ATP + Succinate + CoA <=> ADP + Orthophosphate + Succinyl-CoA (R00405, EC 6.2.1.5). Catalysed by succinyl-CoA synthetase alpha subunit: sucD (F0T03_15330); succinyl-CoA synthetase beta subunit: sucC (F0T03_15335).
(8) Succinyl-CoA <=> 2-Oxoglutarate. Reaction R01197.
(9) 2-Oxoglutarate <=> Isocitrate. Isocitrate + NADP+ <=> 2-Oxoglutarate + CO2 + NADPH + H+ (R00267, EC 1.1.1.42). Catalysed by isocitrate dehydrogenase: F0T03_09200.
(10) Isocitrate <=> cis-Aconitate. Isocitrate <=> cis-Aconitate + H2O (R01900, EC 4.2.1.3). Catalysed by aconitate hydratase: acnA (F0T03_11180); aconitate hydratase 2 / 2-methylisocitrate dehydratase: acnB (F0T03_04115).
(11) cis-Aconitate <=> Citrate. Citrate <=> cis-Aconitate + H2O (R01325, EC 4.2.1.3). Catalysed by aconitate hydratase: acnA; aconitate hydratase 2 / 2-methylisocitrate dehydratase: acnB.
(12) Citrate <=> (3S)-Citryl-CoA. Reaction R01322.
(13) (3S)-Citryl-CoA <=> Oxaloacetate + Acetyl-CoA. Reaction R00354.

Pentose phosphate pathway (Pentose phosphate cycle) (module M00004, partly present)
(1) beta-D-Glucose 6-phosphate <=> D-Glucono-1,5-lactone 6-phosphate. Reaction R02736 (zwf), as in step 1 of module M00006. Alternatively: Reaction R10907 (zwf), as in step 1 of module M00006.
(2) D-Glucono-1,5-lactone 6-phosphate <=> 6-Phospho-D-gluconate. Reaction R02035 (F0T03_19505), as in step 2 of module M00006.
(3) 6-Phospho-D-gluconate <=> D-Ribulose 5-phosphate. Reaction R01528 (gndA), as in step 3 of module M00006. Alternatively: Reaction R10221 (gndA), as in step 3 of module M00006.
(4) D-Ribulose 5-phosphate <=> D-Xylulose 5-phosphate. Reaction R01529.
(5) From the product of step 3: D-Ribulose 5-phosphate <=> D-Ribose 5-phosphate. D-Ribose 5-phosphate <=> D-Ribulose 5-phosphate (R01056, EC 5.3.1.6). Catalysed by ribose 5-phosphate isomerase A: rpiA (F0T03_17610).
(6) D-Ribose 5-phosphate + D-Xylulose 5-phosphate <=> Sedoheptulose 7-phosphate + D-Glyceraldehyde 3-phosphate. Reaction R01641.
(7) Sedoheptulose 7-phosphate + D-Glyceraldehyde 3-phosphate <=> D-Erythrose 4-phosphate + D-Fructose 6-phosphate (R08575, EC 2.2.1.2). Catalysed by transaldolase: tal (F0T03_03615).
(8) D-Erythrose 4-phosphate + D-Xylulose 5-phosphate <=> D-Fructose 6-phosphate + D-Glyceraldehyde 3-phosphate. Reaction R01067.
(9) D-Fructose 6-phosphate <=> alpha-D-Glucose 6-phosphate. alpha-D-Glucose 6-phosphate <=> D-Fructose 6-phosphate (R13199, EC 5.3.1.9). Catalysed by glucose-6-phosphate isomerase: F0T03_19925.
(10) alpha-D-Glucose 6-phosphate <=> beta-D-Glucose 6-phosphate (R02739, EC 5.1.3.15, 5.3.1.9). Catalysed by glucose-6-phosphate 1-epimerase: F0T03_11545; glucose-6-phosphate isomerase: F0T03_19925.

Methylaspartate cycle (module M00740, partly present)
(1) Oxaloacetate + Acetyl-CoA <=> Citrate. Citrate + CoA <=> Acetyl-CoA + H2O + Oxaloacetate (R00351, EC 2.3.3.1). Catalysed by citrate synthase: F0T03_15370.
(2) Citrate <=> cis-Aconitate. Reaction R01325 (acnA, acnB), as in step 11 of module M00173.
(3) cis-Aconitate <=> Isocitrate. Reaction R01900 (acnA, acnB), as in step 10 of module M00173.
(4) Isocitrate <=> Oxalosuccinate. Isocitrate + NADP+ <=> Oxalosuccinate + NADPH + H+ (R01899, EC 1.1.1.42). Catalysed by isocitrate dehydrogenase: F0T03_09200.
(5) Oxalosuccinate <=> 2-Oxoglutarate. Oxalosuccinate <=> 2-Oxoglutarate + CO2 (R00268, EC 1.1.1.42). Catalysed by isocitrate dehydrogenase: F0T03_09200.
(6) 2-Oxoglutarate <=> L-Glutamate. L-Glutamate + NADP+ + H2O <=> 2-Oxoglutarate + Ammonia + NADPH + H+ (R00248, EC 1.4.1.13). Catalysed by glutamate synthase (NADPH) large chain: gltB (F0T03_19295).
(7) L-Glutamate <=> L-threo-3-Methylaspartate. L-threo-3-Methylaspartate <=> L-Glutamate (R00262, EC 5.4.99.1). Catalysed by methylaspartate mutase sigma subunit: F0T03_21030; methylaspartate mutase epsilon subunit: F0T03_21040.
(8) L-threo-3-Methylaspartate <=> Mesaconate. L-threo-3-Methylaspartate <=> Mesaconate + Ammonia (R03696, EC 4.3.1.2). Catalysed by methylaspartate ammonia-lyase: F0T03_21045.
(9) Mesaconate <=> 2-Methylfumaryl-CoA. Reaction R10904.
(10) 2-Methylfumaryl-CoA <=> L-erythro-3-Methylmalyl-CoA. Reaction R05076.
(11) L-erythro-3-Methylmalyl-CoA <=> Glyoxylate. Reaction R00934.
(12) Glyoxylate + Acetyl-CoA <=> L-Malyl-CoA. Reaction R00473.
(13) L-Malyl-CoA <=> (S)-Malate. Reaction R10612.
(14) (S)-Malate <=> Oxaloacetate. Reaction R00342 (mdh), as in step 2 of module M00168.

Reductive pentose phosphate cycle (Calvin cycle) (module M00165, partly present)
(1) CO2 + D-Ribulose 1,5-bisphosphate <=> 3-Phospho-D-glycerate. Reaction R00024.
(2) 3-Phospho-D-glycerate <=> 3-Phospho-D-glyceroyl phosphate. ATP + 3-Phospho-D-glycerate <=> ADP + 3-Phospho-D-glyceroyl phosphate (R01512, EC 2.7.2.3). Catalysed by phosphoglycerate kinase: F0T03_17645.
(3) 3-Phospho-D-glyceroyl phosphate <=> D-Glyceraldehyde 3-phosphate. D-Glyceraldehyde 3-phosphate + Orthophosphate + NAD+ <=> 3-Phospho-D-glyceroyl phosphate + NADH + H+ (R01061, EC 1.2.1.12). Catalysed by glyceraldehyde 3-phosphate dehydrogenase (phosphorylating): gapA (F0T03_11540).
(4) D-Glyceraldehyde 3-phosphate <=> Glycerone phosphate (R01015, EC 5.3.1.1). Catalysed by triosephosphate isomerase (TIM): tpiA (F0T03_00470).
(5) D-Glyceraldehyde 3-phosphate + Glycerone phosphate <=> D-Fructose 1,6-bisphosphate. D-Fructose 1,6-bisphosphate <=> Glycerone phosphate + D-Glyceraldehyde 3-phosphate (R01068, EC 4.1.2.13). Catalysed by fructose-bisphosphate aldolase, class II: fbaA (F0T03_17640).
(6) D-Fructose 1,6-bisphosphate <=> D-Fructose 6-phosphate. D-Fructose 1,6-bisphosphate + H2O <=> D-Fructose 6-phosphate + Orthophosphate (R00762, EC 3.1.3.11). Catalysed by fructose-1,6-bisphosphatase II: glpX (F0T03_00495); fructose-1,6-bisphosphatase I: F0T03_02620.
(7) D-Fructose 6-phosphate + D-Glyceraldehyde 3-phosphate <=> D-Erythrose 4-phosphate + D-Xylulose 5-phosphate. Reaction R01067.
(8) D-Erythrose 4-phosphate + Glycerone phosphate <=> Sedoheptulose 1,7-bisphosphate. Sedoheptulose 1,7-bisphosphate <=> Glycerone phosphate + D-Erythrose 4-phosphate (R01829, EC 4.1.2.13). Catalysed by fructose-bisphosphate aldolase, class II: fbaA.
(9) From the product of step 7: D-Erythrose 4-phosphate + D-Fructose 6-phosphate <=> Sedoheptulose 7-phosphate + D-Glyceraldehyde 3-phosphate. Reaction R08575 (tal), as in step 7 of module M00004.
(10) From the product of step 8: Sedoheptulose 1,7-bisphosphate <=> Sedoheptulose 7-phosphate. Reaction R01845.
(11) Sedoheptulose 7-phosphate + D-Glyceraldehyde 3-phosphate <=> D-Ribose 5-phosphate + D-Xylulose 5-phosphate. Reaction R01641.
(12) D-Ribose 5-phosphate <=> D-Ribulose 5-phosphate. Reaction R01056 (rpiA), as in step 5 of module M00004.
(13) From the product of step 11: D-Xylulose 5-phosphate <=> D-Ribulose 5-phosphate. Reaction R01529.
(14) D-Ribulose 5-phosphate <=> D-Ribulose 1,5-bisphosphate. Reaction R01523.

Further reactions
- Acetyl-CoA <=> Malonyl-CoA. ATP + Acetyl-CoA + HCO3- <=> ADP + Orthophosphate + Malonyl-CoA (R00742, EC 6.4.1.2). Catalysed by acetyl-CoA carboxylase, biotin carboxylase subunit: accC (F0T03_19675); acetyl-CoA carboxylase carboxyl transferase subunit alpha: accA (F0T03_16960); acetyl-CoA carboxylase carboxyl transferase subunit beta: accD (F0T03_07510); acetyl-CoA carboxylase biotin carboxyl carrier protein: accB (F0T03_19670).
- 3-Hydroxypropionyl-CoA <=> Propenoyl-CoA. 3-Hydroxypropionyl-CoA <=> Propenoyl-CoA + H2O (R03045, EC 4.2.1.17). Catalysed by 3-hydroxyacyl-CoA dehydrogenase / enoyl-CoA hydratase / 3-hydroxybutyryl-CoA epimerase: fadJ (F0T03_07340); 3-hydroxyacyl-CoA dehydrogenase / enoyl-CoA hydratase / 3-hydroxybutyryl-CoA epimerase / enoyl-CoA isomerase: fadB (F0T03_01365).
- Propenoyl-CoA <=> Propanoyl-CoA. Propanoyl-CoA + NADP+ <=> Propenoyl-CoA + NADPH + H+ (R00919, EC 1.3.1.-). Catalysed by acrylyl-CoA reductase (NADPH): F0T03_19650.
- (R)-Methylmalonyl-CoA <=> Succinyl-CoA (R00833, EC 5.4.99.2). Catalysed by methylmalonyl-CoA mutase: scpA (F0T03_09940).
- Crotonoyl-CoA <=> (S)-3-Hydroxybutanoyl-CoA. (S)-3-Hydroxybutanoyl-CoA <=> Crotonoyl-CoA + H2O (R03026, EC 4.2.1.17). Catalysed by 3-hydroxyacyl-CoA dehydrogenase / enoyl-CoA hydratase / 3-hydroxybutyryl-CoA epimerase: fadJ; 3-hydroxyacyl-CoA dehydrogenase / enoyl-CoA hydratase / 3-hydroxybutyryl-CoA epimerase / enoyl-CoA isomerase: fadB.
- (S)-3-Hydroxybutanoyl-CoA <=> Acetoacetyl-CoA. (S)-3-Hydroxybutanoyl-CoA + NAD+ <=> Acetoacetyl-CoA + NADH + H+ (R01975, EC 1.1.1.35). Catalysed by 3-hydroxyacyl-CoA dehydrogenase / enoyl-CoA hydratase / 3-hydroxybutyryl-CoA epimerase: fadJ; 3-hydroxyacyl-CoA dehydrogenase / enoyl-CoA hydratase / 3-hydroxybutyryl-CoA epimerase / enoyl-CoA isomerase: fadB.
- Acetoacetyl-CoA <=> Acetyl-CoA. 2 Acetyl-CoA <=> CoA + Acetoacetyl-CoA (R00238, EC 2.3.1.16, 2.3.1.9). Catalysed by acetyl-CoA C-acetyltransferase: F0T03_19975; acetyl-CoA acyltransferase: fadA (F0T03_01360), fadI (F0T03_07335).
- Acetaldehyde <=> Acetyl-CoA. Acetaldehyde + CoA + NAD+ <=> Acetyl-CoA + NADH + H+ (R00228, EC 1.2.1.10). Catalysed by acetaldehyde dehydrogenase / alcohol dehydrogenase: adhE (F0T03_11420).
- 5-Oxopentanoate <=> Glutarate. 5-Oxopentanoate + NAD+ + H2O <=> Glutarate + NADH + H+ (R02401, EC 1.2.1.20). Catalysed by succinate-semialdehyde dehydrogenase / glutarate-semialdehyde dehydrogenase: F0T03_19580.
- L-Lysine <=> D-Lysine (R00460, EC 5.1.1.10). Catalysed by amino-acid racemase: F0T03_07400.
- (R)-2-Hydroxyglutarate <=> 2-Oxoglutarate (R13036, EC 1.1.-.-). Catalysed by (R)-2-hydroxyglutarate dehydrogenase: F0T03_10165.
- Glycine <=> L-Serine. 5,10-Methylenetetrahydrofolate + Glycine + H2O <=> Tetrahydrofolate + L-Serine (R00945, EC 2.1.2.1). Catalysed by glycine hydroxymethyltransferase: F0T03_05705.
- Hydroxypyruvate <=> D-Glycerate. D-Glycerate + NAD+ <=> Hydroxypyruvate + NADH + H+ (R01388, EC 1.1.1.81). Catalysed by glyoxylate/hydroxypyruvate/2-ketogluconate reductase: ghrB (F0T03_21575); glyoxylate/hydroxypyruvate reductase: ghrA (F0T03_11885).
- D-Glycerate <=> 2-Phospho-D-glycerate. D-Glycerate + ATP <=> 2-Phospho-D-glycerate + ADP (R08572, EC 2.7.1.165). Catalysed by glycerate 2-kinase: F0T03_02265.
- 2-Phospho-D-glycerate <=> Phosphoenolpyruvate. 2-Phospho-D-glycerate <=> Phosphoenolpyruvate + H2O (R00658, EC 4.2.1.11). Catalysed by enolase 1/2/3: F0T03_04315.
- 5-Carboxy-2-pentenoyl-CoA <=> (3S)-3-Hydroxyadipyl-CoA. 5-Carboxy-2-pentenoyl-CoA + H2O <=> (3S)-3-Hydroxyadipyl-CoA (R06942, EC 4.2.1.17). Catalysed by 3-hydroxyacyl-CoA dehydrogenase / enoyl-CoA hydratase / 3-hydroxybutyryl-CoA epimerase: fadJ; 3-hydroxyacyl-CoA dehydrogenase / enoyl-CoA hydratase / 3-hydroxybutyryl-CoA epimerase / enoyl-CoA isomerase: fadB.
- (3S)-3-Hydroxyadipyl-CoA <=> 3-Oxoadipyl-CoA. (3S)-3-Hydroxyadipyl-CoA + NAD+ <=> 3-Oxoadipyl-CoA + NADH + H+ (R06941, EC 1.1.1.35). Catalysed by 3-hydroxyacyl-CoA dehydrogenase / enoyl-CoA hydratase / 3-hydroxybutyryl-CoA epimerase: fadJ; 3-hydroxyacyl-CoA dehydrogenase / enoyl-CoA hydratase / 3-hydroxybutyryl-CoA epimerase / enoyl-CoA isomerase: fadB.
- 3-Oxoadipyl-CoA <=> Succinyl-CoA. Succinyl-CoA + Acetyl-CoA <=> CoA + 3-Oxoadipyl-CoA (R00829, EC 2.3.1.16). Catalysed by acetyl-CoA acyltransferase: fadA, fadI.
- Acetate <=> Acetyl-CoA. ATP + Acetate + CoA <=> AMP + Diphosphate + Acetyl-CoA (R00235, EC 6.2.1.1). Catalysed by acetyl-CoA synthetase: acs (F0T03_01430).
- CO2 <=> Formate. CO2 + Hydrogen <=> Formate (R12754, EC 1.17.98.5). Catalysed by formate dehydrogenase (hydrogenase) / hydrogen-dependent carbon dioxide reductase: F0T03_02285.
- 10-Formyltetrahydrofolate <=> 5,10-Methenyltetrahydrofolate. 5,10-Methenyltetrahydrofolate + H2O <=> 10-Formyltetrahydrofolate + H+ (R01655, EC 3.5.4.9). Catalysed by methylenetetrahydrofolate dehydrogenase (NADP+) / methenyltetrahydrofolate cyclohydrolase: folD (F0T03_15850).
- 5,10-Methenyltetrahydrofolate <=> 5,10-Methylenetetrahydrofolate. 5,10-Methylenetetrahydrofolate + NADP+ <=> 5,10-Methenyltetrahydrofolate + NADPH (R01220, EC 1.5.1.5). Catalysed by methylenetetrahydrofolate dehydrogenase (NADP+) / methenyltetrahydrofolate cyclohydrolase: folD.
- 5,10-Methylenetetrahydrofolate <=> 5-Methyltetrahydrofolate. 5-Methyltetrahydrofolate + NAD+ <=> 5,10-Methylenetetrahydrofolate + NADH + H+ (R07168, EC 1.5.1.54). Catalysed by methylenetetrahydrofolate reductase (NADH): metF (F0T03_00580).
- (2R)-3-Sulfolactate <=> 3-Sulfopyruvate. (2R)-3-Sulfolactate + NAD+ <=> 3-Sulfopyruvate + NADH + H+ (R07136, EC 1.1.1.37). Catalysed by malate dehydrogenase: mdh.
- L-Aspartate <=> 4-Phospho-L-aspartate. ATP + L-Aspartate <=> ADP + 4-Phospho-L-aspartate (R00480, EC 2.7.2.4). Catalysed by aspartate kinase: lysC (F0T03_19930); bifunctional aspartokinase / homoserine dehydrogenase 1: thrA (F0T03_03590).
- 4-Phospho-L-aspartate <=> L-Aspartate 4-semialdehyde. L-Aspartate 4-semialdehyde + Orthophosphate + NADP+ <=> 4-Phospho-L-aspartate + NADPH + H+ (R02291, EC 1.2.1.11). Catalysed by aspartate-semialdehyde dehydrogenase: asd (F0T03_20900).
- L-Xylulose 5-phosphate <=> L-Ribulose 5-phosphate. L-Ribulose 5-phosphate <=> L-Xylulose 5-phosphate (R03244, EC 5.1.3.22). Catalysed by L-ribulose-5-phosphate 3-epimerase: F0T03_04750.
- D-Galacturonate <=> D-Tagaturonate (R01983, EC 5.3.1.12). Catalysed by glucuronate isomerase: uxaC (F0T03_19145).
- 2-Dehydro-3-deoxy-6-phospho-D-gluconate <=> Pyruvate + D-Glyceraldehyde 3-phosphate. 2-Dehydro-3-deoxy-6-phospho-D-gluconate <=> D-Glyceraldehyde 3-phosphate + Pyruvate (R05605, EC 4.1.2.14). Catalysed by 2-dehydro-3-deoxyphosphogluconate aldolase / (4S)-4-hydroxy-2-oxoglutarate aldolase: F0T03_11715.
- D-Fructose 6-phosphate <=> D-Fructose 1,6-bisphosphate. ATP + D-Fructose 6-phosphate <=> ADP + D-Fructose 1,6-bisphosphate (R00756, EC 2.7.1.11). Catalysed by 6-phosphofructokinase 1: pfkA (F0T03_00455).
- Oxaloacetate <=> Phosphoenolpyruvate. ATP + Oxaloacetate <=> ADP + Phosphoenolpyruvate + CO2 (R00341, EC 4.1.1.49). Catalysed by phosphoenolpyruvate carboxykinase (ATP): pckA (F0T03_20755).
- (S)-Malate <=> Pyruvate + CO2. (S)-Malate + NADP+ <=> Pyruvate + CO2 + NADPH + H+ (R00216, EC 1.1.1.40). Catalysed by malate dehydrogenase (oxaloacetate-decarboxylating)(NADP+): F0T03_06230.
- (Z)-But-2-ene-1,2,3-tricarboxylate <=> (2S,3R)-3-Hydroxybutane-1,2,3-tricarboxylate. (2S,3R)-3-Hydroxybutane-1,2,3-tricarboxylate <=> (Z)-But-2-ene-1,2,3-tricarboxylate + H2O (R04425, EC 4.2.1.99). Catalysed by aconitate hydratase 2 / 2-methylisocitrate dehydratase: acnB; aconitate hydratase A / 2-methylisocitrate dehydratase: acnA.
- Ethylene glycol <=> Glycolaldehyde. Ethylene glycol + NAD+ <=> Glycolaldehyde + NADH + H+ (R01781, EC 1.1.1.77). Catalysed by lactaldehyde reductase: fucO (F0T03_04815).
- Glycolate <=> Glyoxylate. Glycolate + NADP+ <=> Glyoxylate + NADPH + H+ (R00465, EC 1.1.1.79). Catalysed by glyoxylate/hydroxypyruvate/2-ketogluconate reductase: ghrB; glyoxylate/hydroxypyruvate reductase: ghrA.
- (S)-Malate <=> Glyoxylate. (S)-Malate + CoA <=> Acetyl-CoA + H2O + Glyoxylate (R00472, EC 2.3.3.9). Catalysed by malate synthase: aceB (F0T03_19990).
- Pyruvate <=> Phosphoenolpyruvate. ATP + Pyruvate <=> ADP + Phosphoenolpyruvate (R00200, EC 2.7.1.40). Catalysed by pyruvate kinase: pykF (F0T03_10220), pyk (F0T03_11735).
- Pyruvate <=> Acetyl-CoA. Pyruvate + CoA + NAD+ <=> Acetyl-CoA + CO2 + NADH + H+ (R00209, EC 1.2.1.104). Catalysed by pyruvate dehydrogenase E1 component: aceE (F0T03_04085); dihydrolipoyl dehydrogenase: F0T03_00645, lpdA (F0T03_04095); pyruvate dehydrogenase E2 component (dihydrolipoyllysine-residue acetyltransferase): aceF (F0T03_04090).
- Pyruvate <=> Acetyl-CoA. Acetyl-CoA + Formate <=> CoA + Pyruvate (R00212, EC 2.3.1.54). Catalysed by formate C-acetyltransferase: pflB (F0T03_08485).
- Succinate semialdehyde <=> Succinate. Succinate semialdehyde + NAD+ + H2O <=> Succinate + NADH + H+ (R00713, EC 1.2.1.16). Catalysed by succinate-semialdehyde dehydrogenase / glutarate-semialdehyde dehydrogenase: F0T03_19580.
- Succinate semialdehyde <=> Succinate. Succinate semialdehyde + NADP+ + H2O <=> Succinate + NADPH + H+ (R00714, EC 1.2.1.16, 1.2.1.79). Catalysed by succinate-semialdehyde dehydrogenase / glutarate-semialdehyde dehydrogenase: F0T03_19580.
- L-Glutamate <=> L-Glutamine. 2 L-Glutamate + NADP+ <=> L-Glutamine + 2-Oxoglutarate + NADPH + H+ (R00114, EC 1.4.1.13). Catalysed by glutamate synthase (NADPH) large chain: gltB.
- 2-Oxoglutarate <=> Succinyl-CoA. 2-Oxoglutarate + CoA + NAD+ <=> Succinyl-CoA + CO2 + NADH + H+ (R08549, EC 1.2.1.105). Catalysed by 2-oxoglutarate dehydrogenase E1 component: sucA (F0T03_15345); dihydrolipoyl dehydrogenase: F0T03_00645, lpdA; 2-oxoglutarate dehydrogenase E2 component (dihydrolipoamide succinyltransferase): odhB (F0T03_15340).
- L-Glutamate <=> 4-Aminobutanoate. L-Glutamate <=> 4-Aminobutanoate + CO2 (R00261, EC 4.1.1.15). Catalysed by glutamate decarboxylase: F0T03_19060.
- L-Glutamate <=> L-Glutamyl-tRNA(Glu). tRNA(Glu) + L-Glutamate + ATP <=> L-Glutamyl-tRNA(Glu) + Diphosphate + AMP (R05578, EC 6.1.1.17). Catalysed by glutamyl-tRNA synthetase: gltX (F0T03_06800).
- L-Glutamyl-tRNA(Glu) <=> (S)-4-Amino-5-oxopentanoate. L-Glutamyl-tRNA(Glu) + NADPH + H+ <=> (S)-4-Amino-5-oxopentanoate + tRNA(Glu) + NADP+ (R04109, EC 1.2.1.70). Catalysed by glutamyl-tRNA reductase: hemA (F0T03_11940).
- (S)-4-Amino-5-oxopentanoate <=> 5-Aminolevulinate. 5-Aminolevulinate <=> (S)-4-Amino-5-oxopentanoate (R02272, EC 5.4.3.8). Catalysed by glutamate-1-semialdehyde 2,1-aminomutase: hemL (F0T03_04245).
